# Ascorbate and aldarate metabolism - Streptococcus suis SC070731 (serotype 2)
KEGG pathway ssus00053
Organism: Streptococcus suis SC070731 (serotype 2) (Prokaryotes > Bacteria > Bacilli > Streptococcus)
Genes are placed on KEGG's reference pathway by orthology. The organism may not use every step.
Class: Metabolism > Carbohydrate metabolism

## Ascorbate degradation, ascorbate => D-xylulose-5P (module M00550, complete in this genome)
1. Ascorbate => L-Ascorbate 6-phosphate. Protein N(pi)-phospho-L-histidine + Ascorbate <=> Protein histidine + L-Ascorbate 6-phosphate (R07671, EC 2.7.1.194). Catalysed by ascorbate PTS system EIIA or EIIAB component: NJAUSS_1900; ascorbate PTS system EIIB component: NJAUSS_0195, NJAUSS_1901; ascorbate PTS system EIIC component: NJAUSS_0196, NJAUSS_1902.
2. L-Ascorbate 6-phosphate => 3-Dehydro-L-gulonate 6-phosphate. L-Ascorbate 6-phosphate + H2O <=> 3-Dehydro-L-gulonate 6-phosphate (R07677, EC 3.1.1.-). Catalysed by L-ascorbate 6-phosphate lactonase: NJAUSS_1894.
3. 3-Dehydro-L-gulonate 6-phosphate => L-Xylulose 5-phosphate. 3-Dehydro-L-gulonate 6-phosphate + H+ <=> L-Xylulose 5-phosphate + CO2 (R07125, EC 4.1.1.85). Catalysed by 3-dehydro-L-gulonate-6-phosphate decarboxylase: NJAUSS_1899.
4. L-Xylulose 5-phosphate => L-Ribulose 5-phosphate. L-Ribulose 5-phosphate <=> L-Xylulose 5-phosphate (R03244, EC 5.1.3.22). Catalysed by L-ribulose-5-phosphate 3-epimerase: NJAUSS_1898.
5. L-Ribulose 5-phosphate <=> D-Xylulose 5-phosphate (R05850, EC 5.1.3.4). Catalysed by L-ribulose-5-phosphate 4-epimerase: NJAUSS_1897.

## Further reactions
- beta-D-Glucuronoside => D-Glucuronate. H2O + beta-D-Glucuronoside <=> D-Glucuronate + Alcohol (R01478, EC 3.2.1.31). Catalysed by beta-glucuronidase: NJAUSS_1079.

## Modules complete in this genome
- Ascorbate degradation, ascorbate => D-xylulose-5P (M00550)
